One subsystem of 664662.50 (emmamglass/PATHGENN), a genome-scale metabolic model of Borreliella bavariensis: 45 reactions.
The model file names no subsystems; reactions are grouped by the subsystem or pathway that their identifiers have in BiGG, VMH, KEGG or MetaCyc, so a group may be only a fragment of its pathway.

reaction | equation | compartment | EC | gene rule | PMID
cobalt (Co+2) transport out via proton antiport (periplasm) | H+ [extracellular] + Co2+ [extracellular] <=> H+ [cytosol] + Co2+ [cytosol] | several | - | - | -
cytidine transport in via sodium symport | Cytidine [extracellular] + Na+ [extracellular] <=> Na+ [cytosol] + Cytidine [cytosol] | several | - | - | -
L-tyrosine transport via diffusion (extracellular to periplasm) | L-Tyrosine [extracellular] <=> L-Tyrosine [cytosol] | several | - | - | -
Cotransport of L-methionine and H+ | 2 L-Methionine [extracellular] + 2 H+ [extracellular] <=> 2 L-Methionine [cytosol] + 2 H+ [cytosol] | several | - | - | -
Riboflavin permease | Riboflavin [extracellular] <=> Riboflavin [cytosol] | several | - | - | -
Cotransport of L-phenylalanine and H+ | 2 L-Phenylalanine [extracellular] + 2 H+ [extracellular] <=> 2 L-Phenylalanine [cytosol] + 2 H+ [cytosol] | several | - | - | -
L-Valine Transport In Via Sodium Symport | L-Valine [extracellular] + Na+ [extracellular] <=> L-Valine [cytosol] + Na+ [cytosol] | several | - | - | -
D-fructose transport via PEP:Pyr PTS | D-Fructose [extracellular] + Phosphoenolpyruvate [cytosol] => Pyruvate [cytosol] + D-fructose-1-phosphate [cytosol] | several | - | - | -
Oxaloacetate Decarboxylase (na pump) | Oxaloacetate [extracellular] + H+ [extracellular] + 2 Na+ [extracellular] <=> CO2 [cytosol] + Pyruvate [cytosol] + 2 Na+ [cytosol] | several | - | - | -
Chloride/Proton Antiport | 2 Cl- [extracellular] + H+ [extracellular] <=> 2 Cl- [cytosol] + H+ [cytosol] | several | - | - | -
Methanesulfonic acid transport via proton symport | methanesulfonate [extracellular] + H+ [extracellular] <=> H+ [cytosol] + methanesulfonate [cytosol] | several | - | - | -
manganese transport in via permease (no H+) | Mn2+ [extracellular] <=> Mn2+ [cytosol] | several | - | - | -
Thiamine transport via diffusion (extracellular to periplasm) | Thiamin [extracellular] <=> Thiamin [cytosol] | several | - | - | -
tryptophan uptake | L-Tryptophan [extracellular] <=> L-Tryptophan [cytosol] | several | - | - | -
calcium / sodium antiporter (1:1) | Ca2+ [extracellular] + Na+ [extracellular] <=> Ca2+ [cytosol] + Na+ [cytosol] | several | - | - | -
L-threonine  via sodium symport (periplasm) | L-Threonine [extracellular] + Na+ [extracellular] <=> L-Threonine [cytosol] + Na+ [cytosol] | several | - | - | -
deoxyadenosine transport via diffusion (extracellular to periplasm) | Deoxyadenosine [extracellular] <=> Deoxyadenosine [cytosol] | several | - | - | -
Vitamin B6 Transport (Plasma Membrane) | Pyridoxol [extracellular] <=> Pyridoxol [cytosol] | several | - | - | -
Cotransport of L-leucine and H+ | 2 H+ [extracellular] + 2 L-Leucine [extracellular] <=> 2 L-Leucine [cytosol] + 2 H+ [cytosol] | several | - | - | -
Light_rxn_2 | 3 Phosphate [extracellular] + 3 ADP [cytosol] + 14 H+ [extracellular] <=> 3 H2O [cytosol] + 3 ATP [cytosol] + 11 H+ [cytosol] | several | - | - | -
Folate Transport (Plasma Membrane) | Folate [extracellular] <=> Folate [cytosol] | several | - | - | -
Nicotinamide Transport | Nicotinamide [extracellular] <=> Nicotinamide [cytosol] | several | - | - | -
Asparagine/Na+ symporter | L-Asparagine [extracellular] + Na+ [extracellular] <=> L-Asparagine [cytosol] + Na+ [cytosol] | several | - | - | -
Cotransport of L-alanine and H+ | 2 L-Alanine [extracellular] + 2 H+ [extracellular] <=> 2 L-Alanine [cytosol] + 2 H+ [cytosol] | several | - | - | -
Cotransport of L-cysteine and H+ | 2 L-Cysteine [extracellular] + 2 H+ [extracellular] <=> 2 H+ [cytosol] + 2 L-Cysteine [cytosol] | several | - | - | -
adenosine transport via diffusion (extracellular to periplasm) | Adenosine [extracellular] <=> Adenosine [cytosol] | several | - | - | -
TRANS-RXN-227.cm | Citrulline [extracellular] <=> Citrulline [cytosol] | several | - | - | -
Na+/Proline-L Symporter | L-Proline [extracellular] + Na+ [extracellular] <=> L-Proline [cytosol] + Na+ [cytosol] | several | - | - | -
Cotransport of L-histidine and H+ | 2 H+ [extracellular] + 2 L-Histidine [extracellular] <=> 2 H+ [cytosol] + 2 L-Histidine [cytosol] | several | - | - | -
Cotransport of L-serine and H+ | 2 L-Serine [extracellular] + 2 H+ [extracellular] <=> 2 L-Serine [cytosol] + 2 H+ [cytosol] | several | - | - | -
Pantothenate sodium symporter (periplasm) | PAN [extracellular] + Na+ [extracellular] <=> PAN [cytosol] + Na+ [cytosol] | several | - | - | -
magnesium transport in/out via permease (no H+) | Mg [extracellular] <=> Mg [cytosol] | several | 1.A.35.-.- | - | -
deoxycytidine transport via diffusion (extracellular to periplasm) | Deoxycytidine [extracellular] <=> Deoxycytidine [cytosol] | several | - | - | -
nitrate transport in via proton symport | H+ [extracellular] + Nitrate [extracellular] <=> H+ [cytosol] + Nitrate [cytosol] | several | - | - | -
gluconate permease | GLCN [extracellular] + PQQH2 [extracellular] <=> GLCN [cytosol] + 2 H+ [cytosol] + Pyrroloquinoline-quinone [cytosol] | several | - | - | -
D-gluconate transport via diffusion (extracellular to periplasm) | GLCN [extracellular] <=> GLCN [cytosol] | several | - | - | -
Light_rxn_1 | 2 NADPH [cytosol] + O2 [cytosol] + 14 H+ [cytosol] => 2 H2O [extracellular] + 2 NADP [cytosol] + 12 H+ [extracellular] | several | - | - | -
Phosphate Transport In/Out Via Three Na+ Symporter | Phosphate [extracellular] + 3 Na+ [extracellular] <=> Phosphate [cytosol] + 3 Na+ [cytosol] | several | 2.A.58.-.- | - | -
Biotin uptake | BIOT [extracellular] + H+ [extracellular] <=> H+ [cytosol] + BIOT [cytosol] | several | - | - | -
Dicarboxylate/tricarboxylate carrier (oaa:akg) | 2-Oxoglutarate [extracellular] + Oxaloacetate [extracellular] <=> 2-Oxoglutarate [cytosol] + Oxaloacetate [cytosol] | several | - | - | -
sodium independent glutamine/arginine exchange | L-Arginine [extracellular] + L-Glutamine [extracellular] <=> L-Arginine [cytosol] + L-Glutamine [cytosol] | several | - | - | -
Cotransport of L-glycine and H+ | 2 Glycine [extracellular] + 2 H+ [extracellular] <=> 2 Glycine [cytosol] + 2 H+ [cytosol] | several | - | - | -
L-Lysine Transport Out Via Proton Antiport Reversible | L-Lysine [extracellular] + H+ [extracellular] <=> L-Lysine [cytosol] + H+ [cytosol] | several | - | - | -
L-Isoleucine Transport In Via Sodium Symport | L-Isoleucine [extracellular] + Na+ [extracellular] <=> L-Isoleucine [cytosol] + Na+ [cytosol] | several | - | - | -
aspartate-glutamate peroxisomal shuttle | L-Glutamate [extracellular] + L-Aspartate [extracellular] <=> L-Glutamate [cytosol] + L-Aspartate [cytosol] | several | - | - | -

Subsystem: Transport